Klebsiella_pneumoniae_subsp._pneumoniae_HS11286_Metacyc (JunGeng/Microbiota-D3): myo-inositol degradation I
Organism: Klebsiella pneumoniae subsp. pneumoniae HS11286
6 reactions and 10 genes.

reaction | equation | compartment | EC | gene rule | PMID
myo-inositol 2-dehydrogenase | myo-inositol + NAD+ ⇌ scyllo-inosose + NADH + H+ | system | 1.1.1.18 | KPHS_05290 or KPHS_13160 | 20133360
scyllo-inosose dehydratase;myo-inosose-2 dehydratase | scyllo-inosose → 3D-(3,5/4)-trihydroxycyclohexane-1,2-dione + H2O | system | 4.2.1.44 | KPHS_05310 or KPHS_13130 or KPHS_27480 | 20133360
3D-(3,5/4)-trihydroxycyclohexane-1,2-dione hydrolase | 3D-(3,5/4)-trihydroxycyclohexane-1,2-dione + H2O → 5-deoxy-D-glucuronate + H+ | system | 3.7.1.22 | KPHS_05280 | 18310071
5-deoxy-D-glucuronate isomerase | 5-deoxy-D-glucuronate ⇌ 5-dehydro-2-deoxy-D-gluconate | system | 5.3.1.30 | KPHS_05240 | -
5-dehydro-2-deoxy-D-gluconate kinase;5-dehydro-2-deoxygluconokinase | ATP + 5-dehydro-2-deoxy-D-gluconate → ADP + 5-dehydro-2-deoxy-D-gluconate 6-phosphate + H+ | system | 2.7.1.92 | KPHS_05260 | -
2-deoxy-5-keto-D-gluconate 6-phosphate aldolase;5-dehydro-2-deoxyphosphogluconate aldolase | 5-dehydro-2-deoxy-D-gluconate 6-phosphate → glycerone phosphate + 3-oxopropanoate | system | 4.1.2.29 | KPHS_00470 or KPHS_10870 | -

Genes: KPHS_05240, KPHS_05280, KPHS_05260, KPHS_00470, KPHS_10870, KPHS_05310, KPHS_13130, KPHS_27480, KPHS_05290, KPHS_13160